Folate metabolism in Streptococcus agalactiae FSL F2 343
Subsystem of AGORA2 Streptococcus agalactiae FSL F2 343, a genome-scale metabolic model of Streptococcus agalactiae FSL F2 343, version 2.01. It holds 29 reactions and 28 genes.

1. 4-amino-4-deoxychorismate synthase, EC 2.6.1.85
   chorismate + L-glutamine -> 4-amino-4-deoxychorismate + L-glutamate  (cytosol)
   Genes: 1154800.3.1464_22.peg or 1154800.3.818_21.peg

2. 4-aminobenzoate synthase, EC 4.1.3.38
   4-amino-4-deoxychorismate -> 4-Aminobenzoate + H+ + Pyruvate  (cytosol)
   Genes: 1154800.3.1464_22.peg

3. dihydropteroate synthase, EC 2.5.1.15
   2-Amino-4-hydroxy-6-hydroxymethyl-7,8-dihydropteridine + 4-Aminobenzoate -> Dihydropteroate + H2O  (cytosol)
   Genes: (folP or SAG0042_RS116110) or aroA

4. dihydrofolate synthase, EC 6.3.2.12
   ATP + Dihydropteroate + L-glutamate -> ADP + 7,8-Dihydrofolate + H+ + phosphate  (cytosol)
   Genes: 1154800.3.1090_11_19.peg

5. dihydrofolate reductase, EC 1.5.1.3
   7,8-Dihydrofolate + NADP+ <-> Folate + NADPH  (cytosol)
   Genes: SAG0042_RS119235 or WP_000358398.1 or QOR44_RS06445

6. Dihydrofolate Reductase, EC 1.5.1.3
   7,8-Dihydrofolate + H+ + NADPH <-> NADP+ + 5,6,7,8-Tetrahydrofolate  (cytosol)
   Genes: 1154800.3.451_12.peg

7. 5-Formyltetrahydrofolate:L-glutamate N-formiminotransferase
   5-formyltetrahydrofolate(2-) + L-glutamate <-> H+ + N-Formyl-L-glutamate + 5,6,7,8-Tetrahydrofolate  (cytosol)
   Genes: fmt or SAG0042_RS120490

8. TetrahydrofolateL-glutamate gamma-ligase (ADP-forming), EC 6.3.2.17
   ATP + L-glutamate + 5,6,7,8-Tetrahydrofolate -> ADP + H+ + phosphate + Tetrahydrofolyl-[Glu](2)  (cytosol)
   Genes: 1154800.3.1090_11_19.peg

9. Formate-Tetrahydrofolate Ligase, EC 6.3.2.17
   ATP + Formate + 5,6,7,8-Tetrahydrofolate -> 10-Formyltetrahydrofolate + ADP + phosphate  (cytosol)
   Genes: WP_000845316.1 or SAG0042_RS112890

10. Folylpolyglutamate Synthetase (10Fthf), EC 6.3.2.17
   10-Formyltetrahydrofolate + ATP + 4 L-glutamate -> 10-formyltetrahydrofolate-[Glu](5) + ADP + 3 H2O + H+ + phosphate  (cytosol)
   Genes: SAG0042_RS116100 and (WP_000222112.1 or SAG0042_RS116100)

11. Methenyltetrahydrofolate Cyclohydrolase, EC 3.5.4.9
   H2O + 5,10-Methenyltetrahydrofolate <-> 10-Formyltetrahydrofolate + H+  (cytosol)
   Genes: (WP_000845316.1 or SAG0042_RS112890) or (SAG0042_RS117620 and SAG0042_RS117620)

12. Glutamate formiminotransferase (EC 2.1.2.5) @ Glutamate formyltransferase
   5-Formiminotetrahydrofolate + L-glutamate <-> N-Formimidoyl-L-glutamate + H+ + 5,6,7,8-Tetrahydrofolate  (cytosol)
   Genes: SAG0042_RS120490 or fmt

13. Glycine Cleavage System, EC 2.1.2.10
   Glycine + NAD+ + 5,6,7,8-Tetrahydrofolate -> CO2 + 5,10-Methylenetetrahydrofolate + NADH + Ammonium  (cytosol)
   Genes: SAG0042_RS116375 or WP_000686116.1

14. methylenetetrahydrofolate reductase NADPH2, EC 1.5.1.20
   5-Methyltetrahydrofolate + NADP+ <-> 2 H+ + 5,10-Methylenetetrahydrofolate + NADPH  (cytosol)
   Genes: SAG0042_RS119055

15. Methylenetetrahydrofolate Dehydrogenase (NADP), EC 1.5.1.5
   5,10-Methylenetetrahydrofolate + NADP+ <-> 5,10-Methenyltetrahydrofolate + NADPH  (cytosol)
   Genes: SAG0042_RS117620 and SAG0042_RS117620

16. aminomethyltransferase
   5-formyltetrahydrofolate(2-) + H+ <-> H2O + 5,10-Methenyltetrahydrofolate  (cytosol)
   Genes: WP_000686116.1 or SAG0042_RS116375

17. rxn03005
   N2-Formyl-N1-(5-phospho-D-ribosyl)glycinamide + 2 H+ + 5,6,7,8-Tetrahydrofolate <-> N1-(5-Phospho-D-ribosyl)glycinamide + H2O + 5,10-Methenyltetrahydrofolate  (cytosol)
   Genes: WP_000686116.1 or SAG0042_RS116375

18. dihydropteroate synthase, EC 2.5.1.15
   2-Amino-4-hydroxy-6-hydroxymethyl-7,8-dihydropteridine diphosphate + 4-Aminobenzoate -> Dihydropteroate + Diphosphate  (cytosol)
   Genes: 1154800.3.1088.peg

19. alkaline phosphatase (Dihydroneopterin), EC 3.1.3.1
   7,8-dihydroneopterin 3-triphosphate(4-) + 3 H2O -> Dihydroneopterin + 2 H+ + 3 phosphate  (cytosol)
   Genes: WP_000721268.1

20. dihydroneopterin aldolase, EC 4.1.2.25
   Dihydroneopterin -> 2-Amino-4-hydroxy-6-hydroxymethyl-7,8-dihydropteridine + glycolaldehyde  (cytosol)
   Genes: 1154800.3.1087_7.peg

21. 2-amino-4-hydroxy-6-hydroxymethyldihydropteridine diphosphokinase, EC 2.7.6.3
   2-Amino-4-hydroxy-6-hydroxymethyl-7,8-dihydropteridine + ATP -> 2-Amino-4-hydroxy-6-hydroxymethyl-7,8-dihydropteridine diphosphate + AMP + H+  (cytosol)
   Genes: 1154800.3.1086.peg

22. Meso-diaminopimelate D-dehydrogenase, EC 1.4.1.16
   meso-2,6-Diaminoheptanedioate + H2O + NADP+ <-> H+ + L-2-Amino-6-oxopimelate + NADPH + Ammonium  (cytosol)
   Genes: WP_000200439.1

23. Dihydroneopterin triphosphate pyrophosphatase, EC 3.6.1.-
   7,8-dihydroneopterin 3-triphosphate(4-) + H2O -> Dihydroneopterin monophosphate + H+ + Diphosphate  (cytosol)

24. Dihydroneopterin monophosphate dephosphorylase, EC 3.6.1.-
   Dihydroneopterin monophosphate + H2O -> Dihydroneopterin + phosphate  (cytosol)

25. 5-Formethyltetrahydrofolate Cyclo-Ligase, EC 6.3.3.2
   5-formyltetrahydrofolate(2-) + ATP -> ADP + 5,10-Methenyltetrahydrofolate + phosphate  (cytosol)
   Genes: SAG0042_RS115215 or WP_000412413.1

26. GTP 7, 8-8, 9-Dihydrolase, EC 3.5.4.16
   GTP + H2O -> Formamidopyrimidine nucleoside triphosphate  (cytosol)
   Genes: SAG0042_RS116105

27. Formamidopyrimidine Nucleoside Triphosphate 7, 8-8, 9-Dihydrolase, EC 3.5.4.16
   Formamidopyrimidine nucleoside triphosphate + H2O -> 2,5-Diaminopyrimidine nucleoside triphosphate + Formate + H+  (cytosol)
   Genes: SAG0042_RS116105

28. GTP 7, 8-8, 9-Dihydrolase, EC 3.5.4.16
   2,5-Diaminopyrimidine nucleoside triphosphate -> 2,5-Diamino-6-(5-triphosphoryl-3,4-trihydroxy-2-oxopentyl)- amino-4-oxopyrimidine  (cytosol)
   Genes: SAG0042_RS116105

29. 2-Amino-4-Hydroxy-6- (Erythro-1, 2, 3-Trihydroxypropyl) Dihydropteridine Triphosphate 7, 8-8, 9-Dihydrolase, EC 3.5.4.16
   7,8-dihydroneopterin 3-triphosphate(4-) + H2O -> 2,5-Diamino-6-(5-triphosphoryl-3,4-trihydroxy-2-oxopentyl)- amino-4-oxopyrimidine  (cytosol)
   Genes: SAG0042_RS116105